Cardiolipin Biosynthesis CL(14:1(9Z)/14:1(9Z)/18:2(9Z,12Z)/18:2(9Z,12Z)) (SMP0097062, PW098085)

Organism: Drosophila melanogaster
Category: Metabolite Pathway / Metabolic

Reactions and transport
1. NADH + Dihydroxyacetone phosphate + Hydrogen Ion => NAD + Glycerol 3-phosphate; catalyst: Glycerol-3-phosphate dehydrogenase [NAD(+)], cytoplasmic (Gpdh)
2. Myristoleoyl-CoA + Glycerol 3-phosphate => Coenzyme A + LPA(14:1(9Z)/0:0); catalyst: BcDNA.GH07066 (mino)
3. Myristoleoyl-CoA + LPA(14:1(9Z)/0:0) => Coenzyme A + PA(14:1(9Z)/14:1(9Z)); catalyst: 1-acyl-sn-glycerol-3-phosphate acyltransferase (Agpat1)
4. Transport: PA(14:1(9Z)/14:1(9Z)) [Mitochondrial Outer Membrane] => PA(14:1(9Z)/14:1(9Z)) [Mitochondrial Inner Membrane]
5. Cytidine triphosphate + PA(14:1(9Z)/14:1(9Z)) => CDP-DG(14:1(9Z)/14:1(9Z)) + Pyrophosphate; catalyst: Phosphatidate cytidylyltransferase (CdsA-RA); EC 2.7.7.41
6. CDP-DG(14:1(9Z)/14:1(9Z)) + Glycerol 3-phosphate => Cytidine monophosphate + PGP(14:1(9Z)/14:1(9Z)); catalyst: CDP-diacylglycerol--glycerol-3-phosphate 3-phosphatidyltransferase (PL D); EC 2.7.8.5
7. Water + PGP(14:1(9Z)/14:1(9Z)) => PG(14:1(9Z)/14:1(9Z)) + Phosphate; catalyst: Phosphatidylglycerophosphatase and protein-tyrosine phosphatase 1 (PTPMT1)
8. CDP-DG(18:2(9Z,12Z)/18:2(9Z,12Z)) + PG(14:1(9Z)/14:1(9Z)) => CL(14:1(9Z)/14:1(9Z)/18:2(9Z,12Z)/18:2(9Z,12Z)) + Cytidine monophosphate; catalyst: Probable cardiolipin synthase (CMP-forming) (CLS)

Linked pathways
Glycolysis via Dihydroxyacetone phosphate

Proteins
Phosphatidate cytidylyltransferase (CdsA-RA, B6IDT4); BcDNA.GH07066 (mino, Q9Y137); 1-acyl-sn-glycerol-3-phosphate acyltransferase (Agpat1, Q9VYJ4); Glycerol-3-phosphate dehydrogenase [NAD(+)], cytoplasmic (Gpdh, Q9VML0); CDP-diacylglycerol--glycerol-3-phosphate 3-phosphatidyltransferase (PL D, Q9VE36); Phosphatidylglycerophosphatase and protein-tyrosine phosphatase 1 (PTPMT1, Q9VCI6); Probable cardiolipin synthase (CMP-forming) (CLS, Q9VBN4)

Metabolites
CDP-DG(14:1(9Z)/14:1(9Z)); CDP-DG(18:2(9Z,12Z)/18:2(9Z,12Z)); CL(14:1(9Z)/14:1(9Z)/18:2(9Z,12Z)/18:2(9Z,12Z)); Coenzyme A; Cytidine monophosphate; Cytidine triphosphate; Dihydroxyacetone phosphate; Glycerol 3-phosphate; Hydrogen Ion; LPA(14:1(9Z)/0:0); Myristoleoyl-CoA; NAD; NADH; PA(14:1(9Z)/14:1(9Z)); PG(14:1(9Z)/14:1(9Z)); PGP(14:1(9Z)/14:1(9Z)); Phosphate; Pyrophosphate; Water

Description
Cardiolipin (CL) is an important component of the inner mitochondrial membrane where it constitutes about 20% of the total lipid composition. It is essential for the optimal function of numerous enzymes that are involved in mitochondrial energy metabolism (Wikipedia). Cardiolipin biosynthesis occurs mainly in the mitochondria, but there also exists an alternative synthesis route for CDP-diacylglycerol that takes place in the endoplasmic reticulum. This second route may supplement this pathway. All membrane-localized enzymes are coloured dark green in the image. First, dihydroxyacetone phosphate (or glycerone phosphate) from glycolysis is used by the cytosolic enzyme glycerol-3-phosphate dehydrogenase [NAD(+)] to synthesize sn-glycerol 3-phosphate. Second, the mitochondrial outer membrane enzyme glycerol-3-phosphate acyltransferase esterifies an acyl-group to the sn-1 position of sn-glycerol 3-phosphate to form 1-acyl-sn-glycerol 3-phosphate (lysophosphatidic acid or LPA). Third, the enzyme 1-acyl-sn-glycerol-3-phosphate acyltransferase converts LPA into phosphatidic acid (PA or 1,2-diacyl-sn-glycerol 3-phosphate) by esterifying an acyl-group to the sn-2 position of the glycerol backbone. PA is then transferred to the inner mitochondrial membrane to continue cardiolipin synthesis. Fourth, magnesium-dependent phosphatidate cytidylyltransferase catalyzes the conversion of PA into CDP-diacylglycerol. Fifth, CDP-diacylglycerol--glycerol-3-phosphate 3-phosphatidyltransferase synthesizes phosphatidylglycerophosphate (PGP). Sixth, phosphatidylglycerophosphatase and protein-tyrosine phosphatase dephosphorylates PGP to form phosphatidylglycerol (PG). Last, cardiolipin synthase catalyzes the synthesis of cardiolipin by transferring a phosphatidyl group from a second CDP-diacylglycerol to PG. It requires a divalent metal cation cofactor.

References
PMID 21676256, PMID 22409430, PMID 21985965, PMID 10731132, PMID 12537568, PMID 12537572